SRR9206445.asm1 (Gibbons-Lab/2021_microbiome_course_data): Aromatic Compounds Degradation, B Ketoadipate pathway
Organism: an organism or community that the file does not name
5 reactions.
The model file names no subsystems; reactions are grouped by the subsystem or pathway that their identifiers have in BiGG, VMH, KEGG or MetaCyc, so a group may be only a fragment of its pathway.

1. Dehydroshikimate dehydratase, EC 4.2.1.118
   3-Dehydroshikimate -> 3,4-Dihydroxybenzoate + H2O  (cytosol)
   Rhea 24848, 24849; KEGG R01627; MetaNetX MNXR97453

2. Protocatechuate 3 4 dioxygenase, EC 1.13.11.3
   3,4-Dihydroxybenzoate + O2 -> Cis,cis-Butadiene-1,2,4-tricarboxylate + 2 H+  (cytosol)
   Rhea 10084, 10085; KEGG R01631; MetaNetX MNXR102399

3. 3 carboxy cis cis muconate cycloisomerase, EC 5.5.1.2
   Cis,cis-Butadiene-1,2,4-tricarboxylate + H+ -> 4-Carboxymuconolactone  (cytosol)
   Rhea 23656, 23657; KEGG R03307; MetaNetX MNXR101765

4. 3-oxoadipate enol-lactone hydrolase, EC 3.1.1.24
   5-Oxo-4,5-dihydrofuran-2-acetate + H2O -> 3-Oxoadipate + H+  (cytosol)
   Rhea 10184, 10185; KEGG R02991; MetaNetX MNXR102247

5. 3-oxoadipate CoA-transferase, EC 2.8.3.6
   3-Oxoadipate + Succinyl-CoA -> 3-Oxoadipyl-CoA + Succinate  (cytosol)
   Rhea 12048, 12049; KEGG R02990; MetaNetX MNXR94940